EMBL GEMs Methylobacterium radiotolerans JCM 2831: Cell Envelope Biosynthesis
Organism: Methylobacterium radiotolerans JCM 2831
115 reactions and 50 genes.
The model file names no subsystems; reactions are grouped by the subsystem or pathway that their identifiers have in BiGG, VMH, KEGG or MetaCyc, so a group may be only a fragment of its pathway.

1. 3-oxoacyl-[acyl-carrier-protein] reductase (n-C4:0) (3OAR40), EC 1.1.1.100
   Acetoacetyl-ACP + H+ + Nicotinamide adenine dinucleotide phosphate - reduced <=> (3R)-3-Hydroxyacyl-[acyl-carrier protein] + Nicotinamide adenine dinucleotide phosphate  (cytosol)
   Genes: MRAD2831_RS36595 [WP_012317928_1] or fabG [WP_012318877_1] or MRAD2831_RS46380 [WP_012319856_1] or MRAD2831_RS46870 [WP_012319952_1] or MRAD2831_RS47220 [WP_012320018_1]

2. 3-hydroxyacyl-[acyl-carrier-protein] dehydratase (n-C4:0) (3HAD40), EC 4.2.1.58
   (3R)-3-Hydroxyacyl-[acyl-carrier protein] => But-2-enoyl-[acyl-carrier protein] + H2O  (cytosol)
   Genes: fabA [WP_012319638_1] or fabZ [WP_012320377_1] or MRAD2831_RS56805 [WP_012321926_1]

3. Enoyl-[acyl-carrier-protein] reductase (NADH) (n-C4:0) (EAR40x), EC 2.3.1.-
   But-2-enoyl-[acyl-carrier protein] + H+ + Nicotinamide adenine dinucleotide - reduced => Butyryl-ACP (n-C4:0ACP) + Nicotinamide adenine dinucleotide  (cytosol)
   Genes: fabI [WP_012319635_1] or fabI [WP_012322413_1]

4. 3-oxoacyl-[acyl-carrier-protein] synthase (n-C6:0) (3OAS60), EC 2.3.1.86
   Butyryl-ACP (n-C4:0ACP) + H+ + Malonyl-[acyl-carrier protein] => 3-Oxohexanoyl-[acyl-carrier protein] + Acyl carrier protein + CO2  (cytosol)
   Genes: fabF [WP_012318878_1] or fabB [WP_012319637_1] or MRAD2831_RS51665 [WP_012320899_1]

5. 3-oxoacyl-[acyl-carrier-protein] reductase (n-C6:0) (3OAR60), EC 2.3.1.86
   3-Oxohexanoyl-[acyl-carrier protein] + H+ + Nicotinamide adenine dinucleotide phosphate - reduced <=> (R)-3-Hydroxyhexanoyl-[acyl-carrier protein] + Nicotinamide adenine dinucleotide phosphate  (cytosol)
   Genes: MRAD2831_RS36595 [WP_012317928_1] or fabG [WP_012318877_1] or MRAD2831_RS46380 [WP_012319856_1] or MRAD2831_RS46870 [WP_012319952_1] or MRAD2831_RS47220 [WP_012320018_1]

6. 3-hydroxyacyl-[acyl-carrier-protein] dehydratase (n-C6:0) (3HAD60), EC 4.2.1.59
   (R)-3-Hydroxyhexanoyl-[acyl-carrier protein] => H2O + Trans-Hex-2-enoyl-[acyl-carrier protein]  (cytosol)
   Genes: fabA [WP_012319638_1] or fabZ [WP_012320377_1] or MRAD2831_RS56805 [WP_012321926_1]

7. Enoyl-[acyl-carrier-protein] reductase (NADH) (n-C6:0) (EAR60x), EC 2.3.1.-
   H+ + Nicotinamide adenine dinucleotide - reduced + Trans-Hex-2-enoyl-[acyl-carrier protein] => Hexanoyl-ACP (n-C6:0ACP) + Nicotinamide adenine dinucleotide  (cytosol)
   Genes: fabI [WP_012319635_1] or fabI [WP_012322413_1]

8. 3-oxoacyl-[acyl-carrier-protein] synthase (n-C8:0) (3OAS80), EC 2.3.1.86
   H+ + Hexanoyl-ACP (n-C6:0ACP) + Malonyl-[acyl-carrier protein] => 3-Oxooctanoyl-[acyl-carrier protein] + Acyl carrier protein + CO2  (cytosol)
   Genes: fabF [WP_012318878_1] or fabB [WP_012319637_1] or MRAD2831_RS51665 [WP_012320899_1]

9. 3-oxoacyl-[acyl-carrier-protein] reductase (n-C8:0) (3OAR80), EC 2.3.1.86
   3-Oxooctanoyl-[acyl-carrier protein] + H+ + Nicotinamide adenine dinucleotide phosphate - reduced <=> (R)-3-Hydroxyoctanoyl-[acyl-carrier protein] + Nicotinamide adenine dinucleotide phosphate  (cytosol)
   Genes: MRAD2831_RS36595 [WP_012317928_1] or fabG [WP_012318877_1] or MRAD2831_RS46380 [WP_012319856_1] or MRAD2831_RS46870 [WP_012319952_1] or MRAD2831_RS47220 [WP_012320018_1]

10. 3-hydroxyacyl-[acyl-carrier-protein] dehydratase (n-C8:0) (3HAD80), EC 4.2.1.59
   (R)-3-Hydroxyoctanoyl-[acyl-carrier protein] => H2O + Trans-Oct-2-enoyl-[acyl-carrier protein]  (cytosol)
   Genes: fabA [WP_012319638_1] or fabZ [WP_012320377_1] or MRAD2831_RS56805 [WP_012321926_1]

11. Enoyl-[acyl-carrier-protein] reductase (NADH) (n-C8:0) (EAR80x), EC 2.3.1.-
   H+ + Nicotinamide adenine dinucleotide - reduced + Trans-Oct-2-enoyl-[acyl-carrier protein] => Nicotinamide adenine dinucleotide + Octanoyl-ACP (n-C8:0ACP)  (cytosol)
   Genes: fabI [WP_012319635_1] or fabI [WP_012322413_1]

12. 3-oxoacyl-[acyl-carrier-protein] synthase (n-C10:0) (3OAS100), EC 2.3.1.86
   H+ + Malonyl-[acyl-carrier protein] + Octanoyl-ACP (n-C8:0ACP) => 3-Oxodecanoyl-[acyl-carrier protein] + Acyl carrier protein + CO2  (cytosol)
   Genes: fabF [WP_012318878_1] or fabB [WP_012319637_1] or MRAD2831_RS51665 [WP_012320899_1]

13. 3-oxoacyl-[acyl-carrier-protein] reductase (n-C10:0) (3OAR100), EC 2.3.1.86
   3-Oxodecanoyl-[acyl-carrier protein] + H+ + Nicotinamide adenine dinucleotide phosphate - reduced <=> (R)-3-Hydroxydecanoyl-[acyl-carrier protein] + Nicotinamide adenine dinucleotide phosphate  (cytosol)
   Genes: MRAD2831_RS36595 [WP_012317928_1] or fabG [WP_012318877_1] or MRAD2831_RS46380 [WP_012319856_1] or MRAD2831_RS46870 [WP_012319952_1] or MRAD2831_RS47220 [WP_012320018_1]

14. 3-hydroxyacyl-[acyl-carrier-protein] dehydratase (n-C10:0) (3HAD100), EC 4.2.1.59
   (R)-3-Hydroxydecanoyl-[acyl-carrier protein] => H2O + Trans-Dec-2-enoyl-[acyl-carrier protein]  (cytosol)
   Genes: fabA [WP_012319638_1] or fabZ [WP_012320377_1] or MRAD2831_RS56805 [WP_012321926_1]

15. Enoyl-[acyl-carrier-protein] reductase (NADH) (n-C10:0) (EAR100x), EC 2.3.1.-
   H+ + Nicotinamide adenine dinucleotide - reduced + Trans-Dec-2-enoyl-[acyl-carrier protein] => Decanoyl-ACP (n-C10:0ACP) + Nicotinamide adenine dinucleotide  (cytosol)
   Genes: fabI [WP_012319635_1] or fabI [WP_012322413_1]

16. 3-oxoacyl-[acyl-carrier-protein] synthase (n-C12:0) (3OAS120), EC 2.3.1.86
   Decanoyl-ACP (n-C10:0ACP) + H+ + Malonyl-[acyl-carrier protein] => 3-Oxododecanoyl-[acyl-carrier protein] + Acyl carrier protein + CO2  (cytosol)
   Genes: fabF [WP_012318878_1] or fabB [WP_012319637_1] or MRAD2831_RS51665 [WP_012320899_1]

17. 3-oxoacyl-[acyl-carrier-protein] reductase (n-C12:0) (3OAR120), EC 2.3.1.86
   3-Oxododecanoyl-[acyl-carrier protein] + H+ + Nicotinamide adenine dinucleotide phosphate - reduced <=> (R)-3-Hydroxydodecanoyl-[acyl-carrier protein] + Nicotinamide adenine dinucleotide phosphate  (cytosol)
   Genes: MRAD2831_RS36595 [WP_012317928_1] or fabG [WP_012318877_1] or MRAD2831_RS46380 [WP_012319856_1] or MRAD2831_RS46870 [WP_012319952_1] or MRAD2831_RS47220 [WP_012320018_1]

18. 3-hydroxyacyl-[acyl-carrier-protein] dehydratase (n-C12:0) (3HAD120), EC 4.2.1.59
   (R)-3-Hydroxydodecanoyl-[acyl-carrier protein] => H2O + Trans-Dodec-2-enoyl-[acyl-carrier protein]  (cytosol)
   Genes: fabA [WP_012319638_1] or fabZ [WP_012320377_1] or MRAD2831_RS56805 [WP_012321926_1]

19. Enoyl-[acyl-carrier-protein] reductase (NADH) (n-C12:0) (EAR120x), EC 2.3.1.-
   H+ + Nicotinamide adenine dinucleotide - reduced + Trans-Dodec-2-enoyl-[acyl-carrier protein] => Dodecanoyl-ACP (n-C12:0ACP) + Nicotinamide adenine dinucleotide  (cytosol)
   Genes: fabI [WP_012319635_1] or fabI [WP_012322413_1]

20. 3-oxoacyl-[acyl-carrier-protein] synthase (n-C14:0) (3OAS140), EC 2.3.1.86
   Dodecanoyl-ACP (n-C12:0ACP) + H+ + Malonyl-[acyl-carrier protein] => 3-Oxotetradecanoyl-[acyl-carrier protein] + Acyl carrier protein + CO2  (cytosol)
   Genes: fabF [WP_012318878_1] or fabB [WP_012319637_1] or MRAD2831_RS51665 [WP_012320899_1]

21. 3-oxoacyl-[acyl-carrier-protein] reductase (n-C14:0) (3OAR140), EC 2.3.1.86
   3-Oxotetradecanoyl-[acyl-carrier protein] + H+ + Nicotinamide adenine dinucleotide phosphate - reduced <=> (R)-3-Hydroxytetradecanoyl-[acyl-carrier protein] + Nicotinamide adenine dinucleotide phosphate  (cytosol)
   Genes: MRAD2831_RS36595 [WP_012317928_1] or fabG [WP_012318877_1] or MRAD2831_RS46380 [WP_012319856_1] or MRAD2831_RS46870 [WP_012319952_1] or MRAD2831_RS47220 [WP_012320018_1]

22. 3-hydroxyacyl-[acyl-carrier-protein] dehydratase (n-C14:0) (3HAD140), EC 4.2.1.59
   (R)-3-Hydroxytetradecanoyl-[acyl-carrier protein] => H2O + Trans-Tetradec-2-enoyl-[acyl-carrier protein]  (cytosol)
   Genes: fabA [WP_012319638_1] or fabZ [WP_012320377_1] or MRAD2831_RS56805 [WP_012321926_1]

23. Enoyl-[acyl-carrier-protein] reductase (NADH) (n-C14:0) (EAR140x), EC 2.3.1.-
   H+ + Nicotinamide adenine dinucleotide - reduced + Trans-Tetradec-2-enoyl-[acyl-carrier protein] => Myristoyl-ACP (n-C14:0ACP) + Nicotinamide adenine dinucleotide  (cytosol)
   Genes: fabI [WP_012319635_1] or fabI [WP_012322413_1]

24. 3-oxoacyl-[acyl-carrier-protein] synthase (n-C16:0) (3OAS160), EC 2.3.1.86
   H+ + Malonyl-[acyl-carrier protein] + Myristoyl-ACP (n-C14:0ACP) => 3-Oxohexadecanoyl-[acyl-carrier protein] + Acyl carrier protein + CO2  (cytosol)
   Genes: fabF [WP_012318878_1] or fabB [WP_012319637_1] or MRAD2831_RS51665 [WP_012320899_1]

25. 3-oxoacyl-[acyl-carrier-protein] reductase (n-C16:0) (3OAR160), EC 2.3.1.86
   3-Oxohexadecanoyl-[acyl-carrier protein] + H+ + Nicotinamide adenine dinucleotide phosphate - reduced <=> R-3-hydroxypalmitoyl-[acyl-carrier protein] + Nicotinamide adenine dinucleotide phosphate  (cytosol)
   Genes: MRAD2831_RS36595 [WP_012317928_1] or fabG [WP_012318877_1] or MRAD2831_RS46380 [WP_012319856_1] or MRAD2831_RS46870 [WP_012319952_1] or MRAD2831_RS47220 [WP_012320018_1]

26. 3-hydroxyacyl-[acyl-carrier-protein] dehydratase (n-C16:0) (3HAD160), EC 4.2.1.59
   R-3-hydroxypalmitoyl-[acyl-carrier protein] => H2O + Trans-Hexadec-2-enoyl-[acyl-carrier protein]  (cytosol)
   Genes: fabA [WP_012319638_1] or fabZ [WP_012320377_1] or MRAD2831_RS56805 [WP_012321926_1]

27. Enoyl-[acyl-carrier-protein] reductase (NADH) (n-C16:0) (EAR160x), EC 1.3.1.9
   H+ + Nicotinamide adenine dinucleotide - reduced + Trans-Hexadec-2-enoyl-[acyl-carrier protein] => Nicotinamide adenine dinucleotide + Palmitoyl-ACP (n-C16:0ACP)  (cytosol)
   Genes: fabI [WP_012319635_1] or fabI [WP_012322413_1]

28. 3-oxoacyl-[acyl-carrier-protein] synthase (n-C18:0) (3OAS180), EC 2.3.1.41
   H+ + Malonyl-[acyl-carrier protein] + Palmitoyl-ACP (n-C16:0ACP) => 3-Oxooctadecanoyl-[acyl-carrier protein] + Acyl carrier protein + CO2  (cytosol)
   Genes: fabF [WP_012318878_1] or fabB [WP_012319637_1] or MRAD2831_RS51665 [WP_012320899_1]

29. 3-oxoacyl-[acyl-carrier-protein] reductase (n-C18:0) (3OAR180), EC 1.1.1.100
   3-Oxooctadecanoyl-[acyl-carrier protein] + H+ + Nicotinamide adenine dinucleotide phosphate - reduced <=> (R)-3-Hydroxyoctadecanoyl-[acyl-carrier protein] + Nicotinamide adenine dinucleotide phosphate  (cytosol)
   Genes: MRAD2831_RS36595 [WP_012317928_1] or fabG [WP_012318877_1] or MRAD2831_RS46380 [WP_012319856_1] or MRAD2831_RS46870 [WP_012319952_1] or MRAD2831_RS47220 [WP_012320018_1]

30. 3-hydroxyacyl-[acyl-carrier-protein] dehydratase (n-C18:0) (3HAD180), EC 4.2.1.61
   (R)-3-Hydroxyoctadecanoyl-[acyl-carrier protein] => H2O + Trans-octadec-2-enoyl-[acyl-carrier protein]  (cytosol)
   Genes: fabA [WP_012319638_1] or fabZ [WP_012320377_1] or MRAD2831_RS56805 [WP_012321926_1]

31. Enoyl-[acyl-carrier-protein] reductase (NADH) (n-C18:0) (EAR180x), EC 1.3.1.9
   H+ + Nicotinamide adenine dinucleotide - reduced + Trans-octadec-2-enoyl-[acyl-carrier protein] => Nicotinamide adenine dinucleotide + Octadecanoyl-ACP (n-C18:0ACP)  (cytosol)
   Genes: fabI [WP_012319635_1] or fabI [WP_012322413_1]

32. Enoyl-[acyl-carrier-protein] reductase (NADPH) (n-C18:0) (EAR180y), EC 1.3.1.10
   H+ + Nicotinamide adenine dinucleotide phosphate - reduced + Trans-octadec-2-enoyl-[acyl-carrier protein] => Nicotinamide adenine dinucleotide phosphate + Octadecanoyl-ACP (n-C18:0ACP)  (cytosol)
   Genes: fabI [WP_012319635_1] or fabI [WP_012322413_1]

33. Acyl-[acyl-carrier-protein] synthetase (n-C14:0) (AACPS1), EC 6.2.1.20
   Acyl carrier protein + ATP + Tetradecanoate (n-C14:0) => AMP + Myristoyl-ACP (n-C14:0ACP) + Diphosphate  (cytosol)
   Genes: MRAD2831_RS36520 [WP_012317913_1] or (MRAD2831_RS41375 [WP_007559070_1] and MRAD2831_RS36520 [WP_012317913_1])

34. Acyl-[acyl-carrier-protein] synthetase  (n-C14:1) (AACPS2), EC 6.2.1.20
   Acyl carrier protein + ATP + Tetradecenoate (n-C14:1) => AMP + Diphosphate + Cis-tetradec-7-enoyl-[acyl-carrier protein] (n-C14:1)  (cytosol)
   Genes: MRAD2831_RS36520 [WP_012317913_1] or (MRAD2831_RS41375 [WP_007559070_1] and MRAD2831_RS36520 [WP_012317913_1])

35. 3-oxoacyl-[acyl-carrier-protein] synthase (n-C16:1) (3OAS161), EC 2.3.1.41
   H+ + Malonyl-[acyl-carrier protein] + Cis-tetradec-7-enoyl-[acyl-carrier protein] (n-C14:1) => 3-oxo-cis-palm-9-eoyl-[acyl-carrier protein] + Acyl carrier protein + CO2  (cytosol)
   Genes: fabF [WP_012318878_1] or fabB [WP_012319637_1] or MRAD2831_RS51665 [WP_012320899_1]

36. 3-oxoacyl-[acyl-carrier-protein] reductase (n-C16:1) (3OAR161), EC 1.1.1.100
   3-oxo-cis-palm-9-eoyl-[acyl-carrier protein] + H+ + Nicotinamide adenine dinucleotide phosphate - reduced => (R)-3-hydroxy-cis-palm-9-eoyl-[acyl-carrier protein] + Nicotinamide adenine dinucleotide phosphate  (cytosol)
   Genes: MRAD2831_RS36595 [WP_012317928_1] or fabG [WP_012318877_1] or MRAD2831_RS46380 [WP_012319856_1] or MRAD2831_RS46870 [WP_012319952_1] or MRAD2831_RS47220 [WP_012320018_1]

37. 3-hydroxyacyl-[acyl-carrier-protein] dehydratase (n-C16:1) (3HAD161), EC 4.2.1.61
   (R)-3-hydroxy-cis-palm-9-eoyl-[acyl-carrier protein] => H2O + Trans-3-cis-9-palmitoleoyl-[acyl-carrier protein]  (cytosol)
   Genes: fabA [WP_012319638_1] or fabZ [WP_012320377_1] or MRAD2831_RS56805 [WP_012321926_1]

38. Enoyl-[acyl-carrier-protein] reductase (NADH) (n-C16:1) (EAR161x), EC 1.3.1.9
   H+ + Nicotinamide adenine dinucleotide - reduced + Trans-3-cis-9-palmitoleoyl-[acyl-carrier protein] => Cis-hexadec-9-enoyl-[acyl-carrier protein] (n-C16:1) + Nicotinamide adenine dinucleotide  (cytosol)
   Genes: fabI [WP_012319635_1] or fabI [WP_012322413_1]

39. 3-oxoacyl-[acyl-carrier-protein] synthase (n-C18:1) (3OAS181), EC 2.3.1.179
   H+ + Cis-hexadec-9-enoyl-[acyl-carrier protein] (n-C16:1) + Malonyl-[acyl-carrier protein] => 3-oxo-cis-vacc-11-enoyl-[acyl-carrier protein] + Acyl carrier protein + CO2  (cytosol)
   Genes: fabF [WP_012318878_1] or fabB [WP_012319637_1] or MRAD2831_RS51665 [WP_012320899_1]

40. 3-oxoacyl-[acyl-carrier-protein] reductase (n-C18:1) (3OAR181), EC 1.1.1.100
   3-oxo-cis-vacc-11-enoyl-[acyl-carrier protein] + H+ + Nicotinamide adenine dinucleotide phosphate - reduced => (R)-3-hydroxy-cis-vacc-11-enoyl-[acyl-carrier protein] + Nicotinamide adenine dinucleotide phosphate  (cytosol)
   Genes: MRAD2831_RS36595 [WP_012317928_1] or fabG [WP_012318877_1] or MRAD2831_RS46380 [WP_012319856_1] or MRAD2831_RS46870 [WP_012319952_1] or MRAD2831_RS47220 [WP_012320018_1]

41. 3-hydroxyacyl-[acyl-carrier-protein] dehydratase (n-C18:1) (3HAD181), EC 4.2.1.61
   (R)-3-hydroxy-cis-vacc-11-enoyl-[acyl-carrier protein] => H2O + Trans-3-cis-11-vacceoyl-[acyl-carrier protein]  (cytosol)
   Genes: fabA [WP_012319638_1] or fabZ [WP_012320377_1] or MRAD2831_RS56805 [WP_012321926_1]

42. Enoyl-[acyl-carrier-protein] reductase (NADH) (n-C18:1) (EAR181x), EC 1.3.1.9
   H+ + Nicotinamide adenine dinucleotide - reduced + Trans-3-cis-11-vacceoyl-[acyl-carrier protein] => Nicotinamide adenine dinucleotide + Cis-octadec-11-enoyl-[acyl-carrier protein] (n-C18:1)  (cytosol)
   Genes: fabI [WP_012319635_1] or fabI [WP_012322413_1]

43. Enoyl-[acyl-carrier-protein] reductase (NADPH) (n-C18:1) (EAR181y), EC 1.3.1.10
   H+ + Nicotinamide adenine dinucleotide phosphate - reduced + Trans-3-cis-11-vacceoyl-[acyl-carrier protein] => Nicotinamide adenine dinucleotide phosphate + Cis-octadec-11-enoyl-[acyl-carrier protein] (n-C18:1)  (cytosol)
   Genes: fabI [WP_012319635_1] or fabI [WP_012322413_1]

44. Acyl-[acyl-carrier-protein] synthetase  (n-C16:0) (AACPS3), EC 6.2.1.20
   Acyl carrier protein + ATP + Hexadecanoate (n-C16:0) => AMP + Palmitoyl-ACP (n-C16:0ACP) + Diphosphate  (cytosol)
   Genes: MRAD2831_RS36520 [WP_012317913_1] or (MRAD2831_RS41375 [WP_007559070_1] and MRAD2831_RS36520 [WP_012317913_1])

45. Acyl-[acyl-carrier-protein] synthetase  (n-C16:1) (AACPS4)
   Acyl carrier protein + ATP + Hexadecenoate (n-C16:1) => AMP + Cis-hexadec-9-enoyl-[acyl-carrier protein] (n-C16:1) + Diphosphate  (cytosol)
   Genes: MRAD2831_RS36520 [WP_012317913_1] or (MRAD2831_RS41375 [WP_007559070_1] and MRAD2831_RS36520 [WP_012317913_1])

46. Acyl-[acyl-carrier-protein] synthetase  (n-C18:1) (AACPS5)
   Acyl carrier protein + ATP + Octadecenoate (n-C18:1) => AMP + Cis-octadec-11-enoyl-[acyl-carrier protein] (n-C18:1) + Diphosphate  (cytosol)
   Genes: MRAD2831_RS36520 [WP_012317913_1] or (MRAD2831_RS41375 [WP_007559070_1] and MRAD2831_RS36520 [WP_012317913_1])

47. Acyl-[acyl-carrier-protein] synthetase  (n-C18:0) (AACPS6), EC 6.2.1.20
   Acyl carrier protein + ATP + Octadecanoate (n-C18:0) => AMP + Octadecanoyl-ACP (n-C18:0ACP) + Diphosphate  (cytosol)
   Genes: MRAD2831_RS41375 [WP_007559070_1] and MRAD2831_RS36520 [WP_012317913_1]

48. Acyl-[acyl-carrier-protein] synthetase  (n-C12:0) (AACPS7), EC 6.2.1.
   Acyl carrier protein + ATP + Dodecanoate (n-C12:0) => AMP + Dodecanoyl-ACP (n-C12:0ACP) + Diphosphate  (cytosol)
   Genes: MRAD2831_RS41375 [WP_007559070_1] and MRAD2831_RS36520 [WP_012317913_1]

49. Acyl-[acyl-carrier-protein] synthetase  (n-C10:0) (AACPS8), EC 6.2.1.20
   Acyl carrier protein + ATP + Decanoate (n-C10:0) => AMP + Decanoyl-ACP (n-C10:0ACP) + Diphosphate  (cytosol)
   Genes: MRAD2831_RS41375 [WP_007559070_1] and MRAD2831_RS36520 [WP_012317913_1]

50. Acyl-[acyl-carrier-protein] synthetase  (n-C8:0) (AACPS9), EC 6.2.1.
   Acyl carrier protein + ATP + Octanoate (n-C8:0) => AMP + Octanoyl-ACP (n-C8:0ACP) + Diphosphate  (cytosol)
   Genes: MRAD2831_RS41375 [WP_007559070_1] and MRAD2831_RS36520 [WP_012317913_1]

51. Enoyl-[acyl-carrier-protein] reductase (NADPH) (n-C16:1) (EAR161y), EC 1.3.1.10
   H+ + Nicotinamide adenine dinucleotide phosphate - reduced + Trans-3-cis-9-palmitoleoyl-[acyl-carrier protein] => Cis-hexadec-9-enoyl-[acyl-carrier protein] (n-C16:1) + Nicotinamide adenine dinucleotide phosphate  (cytosol)
   Genes: fabI [WP_012319635_1] or fabI [WP_012322413_1]

52. Enoyl-[acyl-carrier-protein] reductase (NADPH) (n-C16:0) (EAR160y), EC 1.3.1.10
   H+ + Nicotinamide adenine dinucleotide phosphate - reduced + Trans-Hexadec-2-enoyl-[acyl-carrier protein] => Nicotinamide adenine dinucleotide phosphate + Palmitoyl-ACP (n-C16:0ACP)  (cytosol)
   Genes: fabI [WP_012319635_1] or fabI [WP_012322413_1]

53. Enoyl-[acyl-carrier-protein] reductase (NADPH) (n-C14:0) (EAR140y), EC 2.3.1.86
   H+ + Nicotinamide adenine dinucleotide phosphate - reduced + Trans-Tetradec-2-enoyl-[acyl-carrier protein] => Myristoyl-ACP (n-C14:0ACP) + Nicotinamide adenine dinucleotide phosphate  (cytosol)
   Genes: fabI [WP_012319635_1] or fabI [WP_012322413_1]

54. Enoyl-[acyl-carrier-protein] reductase (NADPH) (n-C12:0) (EAR120y), EC 2.3.1.86
   H+ + Nicotinamide adenine dinucleotide phosphate - reduced + Trans-Dodec-2-enoyl-[acyl-carrier protein] => Dodecanoyl-ACP (n-C12:0ACP) + Nicotinamide adenine dinucleotide phosphate  (cytosol)
   Genes: fabI [WP_012319635_1] or fabI [WP_012322413_1]

55. Enoyl-[acyl-carrier-protein] reductase (NADPH) (n-C10:0) (EAR100y), EC 2.3.1.86
   H+ + Nicotinamide adenine dinucleotide phosphate - reduced + Trans-Dec-2-enoyl-[acyl-carrier protein] => Decanoyl-ACP (n-C10:0ACP) + Nicotinamide adenine dinucleotide phosphate  (cytosol)
   Genes: fabI [WP_012319635_1] or fabI [WP_012322413_1]

56. Trans-2-decenoyl-ACP isomerase (T2DECAI)
   Trans-Dec-2-enoyl-[acyl-carrier protein] <=> Cis-dec-3-enoyl-[acyl-carrier protein] (n-C10:1)  (cytosol)
   Genes: fabA [WP_012319638_1] or fabZ [WP_012320377_1]

57. 3-oxoacyl-[acyl-carrier-protein] synthase (n-C12:1) (3OAS121), EC 2.3.1.41
   Cis-dec-3-enoyl-[acyl-carrier protein] (n-C10:1) + H+ + Malonyl-[acyl-carrier protein] => 3-oxo-cis-dodec-5-enoyl-[acyl-carrier protein] + Acyl carrier protein + CO2  (cytosol)
   Genes: fabF [WP_012318878_1] or fabB [WP_012319637_1] or MRAD2831_RS51665 [WP_012320899_1]

58. 3-oxoacyl-[acyl-carrier-protein] reductase (n-C12:1) (3OAR121), EC 1.1.1.100
   3-oxo-cis-dodec-5-enoyl-[acyl-carrier protein] + H+ + Nicotinamide adenine dinucleotide phosphate - reduced => (R)-3-hydroxy-cis-dodec-5-enoyl-[acyl-carrier protein] + Nicotinamide adenine dinucleotide phosphate  (cytosol)
   Genes: MRAD2831_RS36595 [WP_012317928_1] or fabG [WP_012318877_1] or MRAD2831_RS46380 [WP_012319856_1] or MRAD2831_RS46870 [WP_012319952_1] or MRAD2831_RS47220 [WP_012320018_1]

59. 3-hydroxyacyl-[acyl-carrier-protein] dehydratase (n-C12:1) (3HAD121), EC 4.2.1.61
   (R)-3-hydroxy-cis-dodec-5-enoyl-[acyl-carrier protein] => H2O + Trans-3-cis-5-dodecenoyl-[acyl-carrier protein]  (cytosol)
   Genes: fabA [WP_012319638_1] or fabZ [WP_012320377_1] or MRAD2831_RS56805 [WP_012321926_1]

60. Enoyl-[acyl-carrier-protein] reductase (NADH) (n-C12:1) (EAR121x), EC 1.3.1.9
   H+ + Nicotinamide adenine dinucleotide - reduced + Trans-3-cis-5-dodecenoyl-[acyl-carrier protein] => Cis-dodec-5-enoyl-[acyl-carrier protein] (n-C12:1) + Nicotinamide adenine dinucleotide  (cytosol)
   Genes: fabI [WP_012319635_1] or fabI [WP_012322413_1]

61. 3-oxoacyl-[acyl-carrier-protein] synthase (n-C14:1) (3OAS141), EC 2.3.1.41
   Cis-dodec-5-enoyl-[acyl-carrier protein] (n-C12:1) + H+ + Malonyl-[acyl-carrier protein] => 3-oxo-cis-myristol-7-eoyl-[acyl-carrier protein] + Acyl carrier protein + CO2  (cytosol)
   Genes: fabF [WP_012318878_1] or fabB [WP_012319637_1] or MRAD2831_RS51665 [WP_012320899_1]

62. 3-oxoacyl-[acyl-carrier-protein] reductase (n-C14:1) (3OAR141), EC 1.1.1.100
   3-oxo-cis-myristol-7-eoyl-[acyl-carrier protein] + H+ + Nicotinamide adenine dinucleotide phosphate - reduced => (R)-3-hydroxy-cis-myristol-7-eoyl-[acyl-carrier protein] + Nicotinamide adenine dinucleotide phosphate  (cytosol)
   Genes: MRAD2831_RS36595 [WP_012317928_1] or fabG [WP_012318877_1] or MRAD2831_RS46380 [WP_012319856_1] or MRAD2831_RS46870 [WP_012319952_1] or MRAD2831_RS47220 [WP_012320018_1]

63. 3-hydroxyacyl-[acyl-carrier-protein] dehydratase (n-C14:1) (3HAD141), EC 4.2.1.61
   (R)-3-hydroxy-cis-myristol-7-eoyl-[acyl-carrier protein] => H2O + Trans-3-cis-7-myristoleoyl-[acyl-carrier protein]  (cytosol)
   Genes: fabA [WP_012319638_1] or fabZ [WP_012320377_1] or MRAD2831_RS56805 [WP_012321926_1]

64. Enoyl-[acyl-carrier-protein] reductase (NADH) (n-C14:1) (EAR141x), EC 1.3.1.9
   H+ + Nicotinamide adenine dinucleotide - reduced + Trans-3-cis-7-myristoleoyl-[acyl-carrier protein] => Nicotinamide adenine dinucleotide + Cis-tetradec-7-enoyl-[acyl-carrier protein] (n-C14:1)  (cytosol)
   Genes: fabI [WP_012319635_1] or fabI [WP_012322413_1]

65. Enoyl-[acyl-carrier-protein] reductase (NADPH) (n-C14:1) (EAR141y), EC 1.3.1.10
   H+ + Nicotinamide adenine dinucleotide phosphate - reduced + Trans-3-cis-7-myristoleoyl-[acyl-carrier protein] => Nicotinamide adenine dinucleotide phosphate + Cis-tetradec-7-enoyl-[acyl-carrier protein] (n-C14:1)  (cytosol)
   Genes: fabI [WP_012319635_1] or fabI [WP_012322413_1]

66. Enoyl-[acyl-carrier-protein] reductase (NADPH) (n-C12:1) (EAR121y), EC 1.3.1.10
   H+ + Nicotinamide adenine dinucleotide phosphate - reduced + Trans-3-cis-5-dodecenoyl-[acyl-carrier protein] => Cis-dodec-5-enoyl-[acyl-carrier protein] (n-C12:1) + Nicotinamide adenine dinucleotide phosphate  (cytosol)
   Genes: fabI [WP_012319635_1] or fabI [WP_012322413_1]

67. Enoyl-[acyl-carrier-protein] reductase (NADPH) (n-C8:0) (EAR80y), EC 2.3.1.86
   H+ + Nicotinamide adenine dinucleotide phosphate - reduced + Trans-Oct-2-enoyl-[acyl-carrier protein] => Nicotinamide adenine dinucleotide phosphate + Octanoyl-ACP (n-C8:0ACP)  (cytosol)
   Genes: fabI [WP_012319635_1] or fabI [WP_012322413_1]

68. Enoyl-[acyl-carrier-protein] reductase (NADPH) (n-C6:0) (EAR60y), EC 2.3.1.86
   H+ + Nicotinamide adenine dinucleotide phosphate - reduced + Trans-Hex-2-enoyl-[acyl-carrier protein] => Hexanoyl-ACP (n-C6:0ACP) + Nicotinamide adenine dinucleotide phosphate  (cytosol)
   Genes: fabI [WP_012319635_1] or fabI [WP_012322413_1]

69. Enoyl-[acyl-carrier-protein] reductase (NADPH) (n-C4:0) (EAR40y), EC 2.3.1.86
   But-2-enoyl-[acyl-carrier protein] + H+ + Nicotinamide adenine dinucleotide phosphate - reduced => Butyryl-ACP (n-C4:0ACP) + Nicotinamide adenine dinucleotide phosphate  (cytosol)
   Genes: fabI [WP_012319635_1] or fabI [WP_012322413_1]

70. D-alanine-D-alanine ligase (reversible) (ALAALAr), EC 6.3.2.4
   2 D-Alanine + ATP <=> ADP + D-Alanyl-D-alanine + H+ + Phosphate  (cytosol)
   Genes: MRAD2831_RS43625 [WP_012319321_1] or MRAD2831_RS62185 [WP_012329845_1]

71. UDP-N-acetylmuramoyl-L-alanyl-D-glutamyl-meso-2,6-diaminopimeloyl-D-alanyl-D-alanine synthetase (UGMDDS), EC 6.3.2.10
   D-Alanyl-D-alanine + ATP + UDP-N-acetylmuramoyl-L-alanyl-D-gamma-glutamyl-meso-2,6-diaminopimelate => ADP + H+ + Phosphate + UDP-N-acetylmuramoyl-L-alanyl-D-glutamyl-meso-2,6-diaminopimeloyl-D-alanyl-D-alanine  (cytosol)
   Genes: MRAD2831_RS43665 [WP_012319329_1]

72. Phospho-N-acetylmuramoyl-pentapeptide-transferase (meso-2,6-diaminopimelate) (PAPPT3), EC 2.7.8.13
   Undecaprenyl phosphate + UDP-N-acetylmuramoyl-L-alanyl-D-glutamyl-meso-2,6-diaminopimeloyl-D-alanyl-D-alanine => Undecaprenyl-diphospho-N-acetylmuramoyl-L-alanyl-D-glutamyl-meso-2,6-diaminopimeloyl-D-alanyl-D-alanine + UMP  (cytosol)
   Genes: mraY [WP_012319328_1]

73. UDP-N-acetylglucosamine-N-acetylmuramyl-(pentapeptide)pyrophosphoryl-undecaprenol N-acetylglucosamine transferase (UAGPT3), EC 2.4.1.227
   UDP-N-acetyl-D-glucosamine + Undecaprenyl-diphospho-N-acetylmuramoyl-L-alanyl-D-glutamyl-meso-2,6-diaminopimeloyl-D-alanyl-D-alanine => H+ + Undecaprenyl-diphospho-N-acetylmuramoyl-(N-acetylglucosamine)-L-ala-D-glu-meso-2,6-diaminopimeloyl-D-ala-D-ala + UDP  (cytosol)
   Genes: murG [WP_012319324_1]

74. Ethanolamine ammonia-lyase (ETHAAL), EC 4.3.1.7
   Ethanolamine => Acetaldehyde + Ammonium  (cytosol)
   Genes: eutC [WP_012320255_1] and MRAD2831_RS48420 [WP_012320256_1]

75. Fatty-acid-CoA ligase (decanoate transport via vectoral Co-A coupling) (FACOAL100t2pp)
   ATP [cytosol] + Coenzyme A [cytosol] + Decanoate (n-C10:0) [periplasm] + H+ [periplasm] => AMP [cytosol] + Decanoyl-CoA (n-C10:0CoA) [cytosol] + H+ [cytosol] + Diphosphate [cytosol]
   Genes: MRAD2831_RS39395 [WP_012318485_1] or MRAD2831_RS41010 [WP_012318804_1] or MRAD2831_RS46900 [WP_012319959_1] or WP_041372489.1

76. Fatty-acid-CoA thioesterase (decanoate) (FACOAE100), EC 3.1.2.2
   Decanoyl-CoA (n-C10:0CoA) + H2O => Coenzyme A + Decanoate (n-C10:0) + H+  (cytosol)
   Genes: tesB [WP_012320564_1]

77. Fatty-acid-CoA ligase (dodecanoate transport via vectoral Co-A coupling) (FACOAL120t2pp)
   ATP [cytosol] + Coenzyme A [cytosol] + Dodecanoate (n-C12:0) [periplasm] + H+ [periplasm] => AMP [cytosol] + Dodecanoyl-CoA (n-C12:0CoA) [cytosol] + H+ [cytosol] + Diphosphate [cytosol]
   Genes: MRAD2831_RS39395 [WP_012318485_1] or MRAD2831_RS41010 [WP_012318804_1] or MRAD2831_RS46900 [WP_012319959_1] or WP_041372489.1

78. Fatty-acid-CoA thioesterase (dodecanoate) (FACOAE120), EC 3.1.2.2
   Dodecanoyl-CoA (n-C12:0CoA) + H2O => Coenzyme A + Dodecanoate (n-C12:0) + H+  (cytosol)
   Genes: tesB [WP_012320564_1]

79. Fatty-acid-CoA ligase (tetradecanoate transport via vectoral Co-A coupling) (FACOAL140t2pp)
   ATP [cytosol] + Coenzyme A [cytosol] + H+ [periplasm] + Tetradecanoate (n-C14:0) [periplasm] => AMP [cytosol] + H+ [cytosol] + Diphosphate [cytosol] + Tetradecanoyl-CoA (n-C14:0CoA) [cytosol]
   Genes: MRAD2831_RS39395 [WP_012318485_1] or MRAD2831_RS41010 [WP_012318804_1] or MRAD2831_RS46900 [WP_012319959_1] or WP_041372489.1

80. Fatty-acid-CoA thioesterase (tetradecanoate) (FACOAE140), EC 3.1.2.2
   H2O + Tetradecanoyl-CoA (n-C14:0CoA) => Coenzyme A + H+ + Tetradecanoate (n-C14:0)  (cytosol)
   Genes: tesB [WP_012320564_1] or WP_041372732.1

81. Fatty-acid-CoA ligase (tetradecenoate transport via vectoral Co-A coupling) (FACOAL141t2pp)
   ATP [cytosol] + Coenzyme A [cytosol] + H+ [periplasm] + Tetradecenoate (n-C14:1) [periplasm] => AMP [cytosol] + H+ [cytosol] + Diphosphate [cytosol] + Tetradecenoyl-CoA (n-C14:1CoA) [cytosol]
   Genes: MRAD2831_RS39395 [WP_012318485_1] or MRAD2831_RS41010 [WP_012318804_1] or MRAD2831_RS46900 [WP_012319959_1] or WP_041372489.1

82. Fatty-acid-CoA thioesterase (tetradecenoate) (FACOAE141)
   H2O + Tetradecenoyl-CoA (n-C14:1CoA) => Coenzyme A + H+ + Tetradecenoate (n-C14:1)  (cytosol)
   Genes: tesB [WP_012320564_1]

83. Fatty-acid-CoA ligase (hexadecanoate transport via vectoral Co-A coupling) (FACOAL160t2pp)
   ATP [cytosol] + Coenzyme A [cytosol] + H+ [periplasm] + Hexadecanoate (n-C16:0) [periplasm] => AMP [cytosol] + H+ [cytosol] + Palmitoyl-CoA (n-C16:0CoA) [cytosol] + Diphosphate [cytosol]
   Genes: MRAD2831_RS39395 [WP_012318485_1] or MRAD2831_RS41010 [WP_012318804_1] or MRAD2831_RS46900 [WP_012319959_1] or WP_041372489.1

84. Fatty-acid-CoA thioesterase (hexadecanoate) (FACOAE160), EC 3.1.2.22
   H2O + Palmitoyl-CoA (n-C16:0CoA) => Coenzyme A + H+ + Hexadecanoate (n-C16:0)  (cytosol)
   Genes: tesB [WP_012320564_1] or WP_041372732.1

85. Fatty-acid-CoA ligase (hexadecenoate transport via vectoral Co-A coupling) (FACOAL161t2pp)
   ATP [cytosol] + Coenzyme A [cytosol] + H+ [periplasm] + Hexadecenoate (n-C16:1) [periplasm] => AMP [cytosol] + H+ [cytosol] + Hexadecenoyl-CoA (n-C16:1CoA) [cytosol] + Diphosphate [cytosol]
   Genes: MRAD2831_RS39395 [WP_012318485_1] or MRAD2831_RS41010 [WP_012318804_1] or MRAD2831_RS46900 [WP_012319959_1] or WP_041372489.1

86. Fatty-acid-CoA thioesterase (hexadecenoate) (FACOAE161)
   H2O + Hexadecenoyl-CoA (n-C16:1CoA) => Coenzyme A + H+ + Hexadecenoate (n-C16:1)  (cytosol)
   Genes: tesB [WP_012320564_1] or WP_041372732.1

87. Fatty-acid-CoA ligase (octadecanoate transport via vectoral Co-A coupling) (FACOAL180t2pp)
   ATP [cytosol] + Coenzyme A [cytosol] + H+ [periplasm] + Octadecanoate (n-C18:0) [periplasm] => AMP [cytosol] + H+ [cytosol] + Diphosphate [cytosol] + Stearoyl-CoA (n-C18:0CoA) [cytosol]
   Genes: MRAD2831_RS39395 [WP_012318485_1] or MRAD2831_RS41010 [WP_012318804_1] or MRAD2831_RS46900 [WP_012319959_1] or WP_041372489.1

88. Fatty-acid-CoA thioesterase (octadecanoate) (FACOAE180), EC 3.1.2.2
   H2O + Stearoyl-CoA (n-C18:0CoA) => Coenzyme A + H+ + Octadecanoate (n-C18:0)  (cytosol)
   Genes: tesB [WP_012320564_1]

89. Fatty-acid-CoA ligase (octadecenoate transport via vectoral Co-A coupling) (FACOAL181t2pp)
   ATP [cytosol] + Coenzyme A [cytosol] + H+ [periplasm] + Octadecenoate (n-C18:1) [periplasm] => AMP [cytosol] + H+ [cytosol] + Octadecenoyl-CoA (n-C18:1CoA) [cytosol] + Diphosphate [cytosol]
   Genes: MRAD2831_RS39395 [WP_012318485_1] or MRAD2831_RS41010 [WP_012318804_1] or MRAD2831_RS46900 [WP_012319959_1] or WP_041372489.1

90. Fatty-acid-CoA thioesterase (octadecenoate) (FACOAE181)
   H2O + Octadecenoyl-CoA (n-C18:1CoA) => Coenzyme A + H+ + Octadecenoate (n-C18:1)  (cytosol)
   Genes: tesB [WP_012320564_1]

91. Fatty-acid-CoA ligase (hexanoate transport via vectoral Co-A coupling) (FACOAL60t2pp)
   ATP [cytosol] + Coenzyme A [cytosol] + H+ [periplasm] + Hexanoate (n-C6:0) [periplasm] => AMP [cytosol] + H+ [cytosol] + Hexanoyl-CoA (n-C6:0CoA) [cytosol] + Diphosphate [cytosol]
   Genes: MRAD2831_RS39395 [WP_012318485_1] or MRAD2831_RS41010 [WP_012318804_1] or MRAD2831_RS46900 [WP_012319959_1] or WP_041372489.1

92. Fatty-acid-CoA thioesterase (hexanoate) (FACOAE60)
   H2O + Hexanoyl-CoA (n-C6:0CoA) => Coenzyme A + H+ + Hexanoate (n-C6:0)  (cytosol)
   Genes: tesB [WP_012320564_1]

93. Fatty-acid-CoA ligase (octanoate transport via vectoral Co-A coupling) (FACOAL80t2pp)
   ATP [cytosol] + Coenzyme A [cytosol] + H+ [periplasm] + Octanoate (n-C8:0) [periplasm] => AMP [cytosol] + H+ [cytosol] + Octanoyl-CoA (n-C8:0CoA) [cytosol] + Diphosphate [cytosol]
   Genes: MRAD2831_RS39395 [WP_012318485_1] or MRAD2831_RS41010 [WP_012318804_1] or MRAD2831_RS46900 [WP_012319959_1] or WP_041372489.1

94. Fatty-acid-CoA thioesterase (octanoate) (FACOAE80)
   H2O + Octanoyl-CoA (n-C8:0CoA) => Coenzyme A + H+ + Octanoate (n-C8:0)  (cytosol)
   Genes: tesB [WP_012320564_1]

95. Glucosamine-1-phosphate N-acetyltransferase (G1PACT), EC 2.3.1.157
   Acetyl-CoA + D-Glucosamine 1-phosphate => N-Acetyl-D-glucosamine 1-phosphate + Coenzyme A + H+  (cytosol)
   Genes: glmU [WP_012319387_1] or MRAD2831_RS54835 [WP_012321531_1]

96. UDP-N-acetylglucosamine diphosphorylase (UAGDP), EC 2.7.7.23
   N-Acetyl-D-glucosamine 1-phosphate + H+ + UTP => Diphosphate + UDP-N-acetyl-D-glucosamine  (cytosol)
   Genes: glmU [WP_012319387_1] or MRAD2831_RS54835 [WP_012321531_1]

97. UDP-N-acetylglucosamine 1-carboxyvinyltransferase (UAGCVT), EC 2.5.1.7
   Phosphoenolpyruvate + UDP-N-acetyl-D-glucosamine => Phosphate + UDP-N-acetyl-3-O-(1-carboxyvinyl)-D-glucosamine  (cytosol)
   Genes: murA [WP_012320447_1]

98. UDP-N-acetylenolpyruvoylglucosamine reductase (UAPGR), EC 1.3.1.98
   H+ + Nicotinamide adenine dinucleotide phosphate - reduced + UDP-N-acetyl-3-O-(1-carboxyvinyl)-D-glucosamine => Nicotinamide adenine dinucleotide phosphate + UDP-N-acetylmuramate  (cytosol)
   Genes: murB [WP_012319322_1]

99. UDP-N-acetylmuramoyl-L-alanine synthetase (UAMAS), EC 6.3.2.8
   L-Alanine + ATP + UDP-N-acetylmuramate => ADP + H+ + Phosphate + UDP-N-acetylmuramoyl-L-alanine  (cytosol)
   Genes: murC [WP_012319323_1]

100. UDP-N-acetylmuramoyl-L-alanyl-D-glutamate synthetase (UAMAGS), EC 6.3.2.9
   ATP + D-Glutamate + UDP-N-acetylmuramoyl-L-alanine => ADP + H+ + Phosphate + UDP-N-acetylmuramoyl-L-alanyl-D-glutamate  (cytosol)
   Genes: murD [WP_012319327_1]

101. UDP-N-acetylmuramoyl-L-alanyl-D-glutamyl-meso-2,6-diaminopimelate synthetase (UAAGDS), EC 6.3.2.13
   Meso-2,6-Diaminoheptanedioate + ATP + UDP-N-acetylmuramoyl-L-alanyl-D-glutamate => ADP + H+ + Phosphate + UDP-N-acetylmuramoyl-L-alanyl-D-gamma-glutamyl-meso-2,6-diaminopimelate  (cytosol)
   Genes: MRAD2831_RS43670 [WP_012319330_1]

102. UTP-glucose-1-phosphate uridylyltransferase (irreversible) (GALUi), EC 2.7.7.9
   D-Glucose 1-phosphate + H+ + UTP => Diphosphate + UDPglucose  (cytosol)
   Genes: galU [WP_012317069_1]

103. UDPglucose 6-dehydrogenase (UDPGD), EC 1.1.1.22
   H2O + 2 Nicotinamide adenine dinucleotide + UDPglucose => 3 H+ + 2 Nicotinamide adenine dinucleotide - reduced + UDP-D-glucuronate  (cytosol)
   Genes: MRAD2831_RS36740 [WP_012317956_1] or MRAD2831_RS54810 [WP_012321525_1]

104. Glutamine-fructose-6-phosphate transaminase (GF6PTA), EC 2.6.1.16
   D-Fructose 6-phosphate + L-Glutamine => D-Glucosamine 6-phosphate + L-Glutamate  (cytosol)
   Genes: glmS [WP_012319386_1] or MRAD2831_RS55780 [WP_012321721_1]

105. Phosphoglucosamine mutase (PGAMT), EC 5.4.2.10
   D-Glucosamine 1-phosphate <=> D-Glucosamine 6-phosphate  (cytosol)
   Genes: MRAD2831_RS38090 [WP_012318225_1] or glmM [WP_024828841_1]

106. Glutamate racemase (GLUR), EC 5.1.1.3
   D-Glutamate <=> L-Glutamate  (cytosol)
   Genes: murI [WP_012317785_1]

107. Murein D,D-carboxypeptidase (murein5px4p) (periplasm) (MDDCP1ex), EC 3.4.16.4
   H2O + Two disacharide linked murein units, pentapeptide crosslinked tetrapeptide (A2pm->D-ala) (middle of chain) => D-Alanine + Two disacharide linked murein units, tetrapeptide corsslinked tetrapeptide (A2pm->D-ala) (middle of chain)  (extracellular space)
   Genes: MRAD2831_RS43780 [WP_012319351_1]

108. Murein D,D-carboxypeptidase (murein5px4px4p) (periplasm) (MDDCP2ex), EC 3.4.16.4
   H2O + Three disacharide linked murein units (pentapeptide crosslinked tetrapeptide (A2pm->D-ala) tetrapeptide corsslinked tetrapeptide (A2pm->D-ala)) (middle of chain) => D-Alanine + Three disacharide linked murein units (tetrapeptide crosslinked tetrapeptide (A2pm->D-ala) & tetrapeptide corsslinked tetrapeptide (A2pm->D-ala)) (middle of chain)  (extracellular space)
   Genes: MRAD2831_RS43780 [WP_012319351_1]

109. Murein D,D-carboxypeptidase (murein5p5p) (periplasm) (MDDCP3ex), EC 3.4.16.4
   H2O + Two linked disacharide pentapeptide murein units (uncrosslinked, middle of chain) => D-Alanine + Two linked disacharide pentapeptide and tetrapeptide murein units (uncrosslinked, middle of chain)  (extracellular space)
   Genes: MRAD2831_RS43780 [WP_012319351_1]

110. Murein D,D-carboxypeptidase (murein5p4p) (periplasm) (MDDCP4ex), EC 3.4.16.4
   H2O + Two linked disacharide pentapeptide and tetrapeptide murein units (uncrosslinked, middle of chain) => D-Alanine + Two linked disacharide tetrapeptide murein units (uncrosslinked, middle of chain)  (extracellular space)
   Genes: MRAD2831_RS43780 [WP_012319351_1]

111. Murein D,D-carboxypeptidase (murein5p3p) (periplasm) (MDDCP5ex), EC 3.4.16.4
   H2O + Two linked disacharide pentapeptide and tripeptide murein units (uncrosslinked, middle of chain) => D-Alanine + Two linked disacharide tetrapeptide and tripeptide murein units (uncrosslinked, middle of chain)  (extracellular space)
   Genes: MRAD2831_RS43780 [WP_012319351_1]

112. Myo-inositol 1-phosphatase (MI1PP), EC 3.1.3.25
   H2O + 1D-myo-Inositol 1-phosphate => Myo-Inositol + Phosphate  (cytosol)
   Genes: hisN [WP_012319114_1] or WP_081437816.1

113. Undecaprenyl-diphosphatase (UDCPDP)
   H2O + Undecaprenyl diphosphate => H+ + Phosphate + Undecaprenyl phosphate  (cytosol)
   Genes: MRAD2831_RS47545 [WP_012320081_1]

114. GDP-mannose phyrophosphatase (GDPMNP), EC 3.6.1.21
   GDP-D-mannose + H2O => GMP + 2 H+ + D-Mannose 1-phosphate  (cytosol)
   Genes: MRAD2831_RS35435 [WP_012317695_1] or MRAD2831_RS58590 [WP_012322279_1] or MRAD2831_RS58860 [WP_012322331_1]

115. Mannose-1-phosphate guanylyltransferase (GDP) (MAN1PT2), EC 2.7.7.22
   GDP + H+ + D-Mannose 1-phosphate => GDP-D-mannose + Phosphate  (cytosol)
   Genes: MRAD2831_RS57420 [WP_012322043_1]

Genes: fabA, fabZ, MRAD2831_RS56805, MRAD2831_RS36595, fabG, MRAD2831_RS46380, MRAD2831_RS46870, MRAD2831_RS47220, fabF, fabB, MRAD2831_RS51665, MRAD2831_RS36520, MRAD2831_RS41375, MRAD2831_RS43625, MRAD2831_RS62185, fabI, eutC, MRAD2831_RS48420, tesB, WP_041372732.1, MRAD2831_RS39395, MRAD2831_RS41010, MRAD2831_RS46900, WP_041372489.1, glmU, MRAD2831_RS54835, galU, MRAD2831_RS35435, MRAD2831_RS58590, MRAD2831_RS58860, glmS, MRAD2831_RS55780, murI, MRAD2831_RS57420, MRAD2831_RS43780, hisN, WP_081437816.1, mraY, MRAD2831_RS38090, glmM, MRAD2831_RS43670, murA, murG, murD, murC, murB, MRAD2831_RS47545, MRAD2831_RS36740, MRAD2831_RS54810, MRAD2831_RS43665